KBase model GCF_000024385.1: Lipopolysaccharide Biosynthesis / Recycling
Organism: Thermomonospora curvata DSM 43183
10 reactions.
The model file names no subsystems; reactions are grouped by the subsystem or pathway that their identifiers have in BiGG, VMH, KEGG or MetaCyc, so a group may be only a fragment of its pathway.

1. LPS heptose kinase I (LPS core synthesis)
   ATP + heptosyl-heptosyl-kdo2-lipidA => ADP + 4 H+ + phospho-heptosyl-heptosyl-kdo2-lipidA  (cytosol)

2. heptosyltransferase III (LPS core synthesis)
   ADP-L-glycero-D-manno-heptose + phospho-heptosyl-heptosyl-kdo2-lipidA => ADP + heptosyl-phospho-heptosyl-heptosyl-kdo2-lipidA  (cytosol)

3. LPS heptose kinase II (LPS core synthesis)
   ATP + heptosyl-phospho-heptosyl-heptosyl-kdo2-lipidA => ADP + H+ + phospho-heptosyl-phospho-heptosyl-heptosyl-kdo2-lipidA  (cytosol)

4. 3-deoxy-D-manno-octulosonic acid transferase III (LPS core biosynthesis)
   CMP-KDO + phospho-heptosyl-phospho-heptosyl-heptosyl-kdo2-lipidA => CMP + H+ + kdo-phospho-heptosyl-phospho-heptosyl-heptosyl-kdo2-lipidA  (cytosol)

5. rhamnosyltransferase I (LPS core biosynthesis)
   4 H+ + dTDP-rhamnose + kdo-phospho-heptosyl-phospho-heptosyl-heptosyl-kdo2-lipidA => dTDP + inner core oligosaccharide lipid A  (cytosol)

6. glucosyltransferase I (LPS core synthesis)
   UDP-glucose + inner core oligosaccharide lipid A => UDP + 4 H+ + glucosyl-inner core oligosaccharide lipid A  (cytosol)

7. galactosyltransferase I (LPS core synthesis)
   UDP-glucose + glucosyl-inner core oligosaccharide lipid A => UDP + galactosyl-glucosyl-inner core oligosaccharide lipid A  (cytosol)

8. glucosyltransferase II (LPS core synthesis)
   UDP-glucose + galactosyl-glucosyl-inner core oligosaccharide lipid A => UDP + glucosyl-galactosyl-glucosyl-inner core oligosaccharide lipid A  (cytosol)

9. glucosyltransferase III (LPS core synthesis)
   UDP-glucose + glucosyl-galactosyl-glucosyl-inner core oligosaccharide lipid A => UDP + glucosyl-glucosyl-galactosyl-glucosyl-inner core oligosaccharide lipid A  (cytosol)

10. heptosyltransferase IV (LPS core synthesis)
   ADP-L-glycero-D-manno-heptose + glucosyl-glucosyl-galactosyl-glucosyl-inner core oligosaccharide lipid A => ADP + core oligosaccharide lipid A  (cytosol)